Lactobacillus plantarum strain RI-048 (Tjmoutinho/Lactobacillus): Alanine, aspartate and glutamate metabolism
Organism: Lactiplantibacillus plantarum
15 reactions and 22 genes.
The model file names no subsystems; reactions are grouped by the subsystem or pathway that their identifiers have in BiGG, VMH, KEGG or MetaCyc, so a group may be only a fragment of its pathway.

reaction | equation | compartment | EC | gene rule | PMID
rxn00509_c: Succinate-semialdehyde:NADP+ oxidoreductase | H2O + NADP + 4-Oxobutanoate => NADPH + Succinate + 2 H+ | cytosol | 1.2.1.16, 1.2.1.79 | 1590_._358_._peg_._561 | -
rxn00345_c: N-Acetyl-L-aspartate amidohydrolase | H2O + N-Acetyl-L-aspartate <=> Acetate + L-Aspartate | cytosol | 3.5.1.15 | 1590_._358_._peg_._1976 or 1590_._358_._peg_._3130 | -
rxn00262_c: L-Aspartic acid:oxygen oxidoreductase (deaminating) | H2O + O2 + L-Aspartate => NH3 + H2O2 + Oxaloacetate | cytosol | 1.4.3.16, 1.4.3.2 | 1590_._358_._peg_._2616 | -
rxn00260_c: L-Aspartate:2-oxoglutarate aminotransferase | 2-Oxoglutarate + L-Aspartate <=> L-Glutamate + Oxaloacetate | cytosol | 2.6.1.1 | 1590_._358_._peg_._1429 or 1590_._358_._peg_._1430 or 1590_._358_._peg_._1790 or 1590_._358_._peg_._273 or 1590_._358_._peg_._2975 or 1590_._358_._peg_._342 or 1590_._358_._peg_._344 | -
rxn00187_c: L-Glutamate:ammonia ligase (ADP-forming) | ATP + NH3 + L-Glutamate => ADP + Phosphate + L-Glutamine + H+ | cytosol | 6.3.1.2 | 1590_._358_._peg_._2460 | -
rxn00416_c: L-aspartate:L-glutamine amido-ligase (AMP-forming) | H2O + ATP + L-Aspartate + L-Glutamine => PPi + AMP + L-Glutamate + 2 H+ + L-Asparagine | cytosol | 6.3.5.4 | 1590_._358_._peg_._1164 or 1590_._358_._peg_._556 | -
rxn00184_c: L-Glutamate:NADP+ oxidoreductase (deaminating) | H2O + NADP + L-Glutamate <=> NADPH + NH3 + 2-Oxoglutarate + H+ | cytosol | 1.4.1.3, 1.4.1.4 | 1590_._358_._peg_._2860 | -
rxn00194_c: L-glutamate 1-carboxy-lyase (4-aminobutanoate-forming) | L-Glutamate + H+ => CO2 + GABA | cytosol | 4.1.1.15 | 1590_._358_._peg_._965 | -
rxn00342_c: L-Asparagine amidohydrolase | H2O + L-Asparagine => NH3 + L-Aspartate | cytosol | 3.5.1.1, 3.5.1.38 | 1590_._358_._peg_._1475 | -
rxn00340_c: L-Aspartate:ammonia ligase (AMP-forming) | ATP + NH3 + L-Aspartate => PPi + AMP + 2 H+ + L-Asparagine | cytosol | 6.3.1.1, 6.3.5.4 | 1590_._358_._peg_._1184 | -
rxn01434_c: L-Citrulline:L-aspartate ligase (AMP-forming) | ATP + L-Aspartate + Citrulline <=> PPi + AMP + 2 H+ + L-Argininosuccinate | cytosol | 6.3.4.5 | 1590_._358_._peg_._186 | -
rxn00802_c: 2-(Nomega-L-arginino)succinate arginine-lyase (fumarate-forming) | L-Argininosuccinate <=> L-Arginine + Fumarate | cytosol | 4.3.2.1 | 1590_._358_._peg_._187 | -
rxn00347_c: L-Aspartate ammonia-lyase | L-Aspartate <=> NH3 + Fumarate | cytosol | 3.5.1.38, 4.3.1.1 | 1590_._358_._peg_._3042 | -
rxn00508_c: Succinate-semialdehyde:NAD+ oxidoreductase | H2O + NAD + 4-Oxobutanoate => NADH + Succinate + 2 H+ | cytosol | 1.2.1.16, 1.2.1.24 | 1590_._358_._peg_._561 | -
rxn00113_c: Carbon-dioxide:ammonia ligase (ADP-forming,carbamate-phosphorylating) | H2O + 2 ATP + CO2 + NH3 <=> 2 ADP + Phosphate + 3 H+ + Carbamoylphosphate | cytosol | 6.3.4.16, 6.3.4.16- | 1590_._358_._peg_._2646 | -

Genes: 1590_._358_._peg_._561, 1590_._358_._peg_._2616, 1590_._358_._peg_._1164, 1590_._358_._peg_._556, 1590_._358_._peg_._187, 1590_._358_._peg_._1976, 1590_._358_._peg_._3130, 1590_._358_._peg_._1184, 1590_._358_._peg_._2460, 1590_._358_._peg_._2646, 1590_._358_._peg_._2860, 1590_._358_._peg_._1429, 1590_._358_._peg_._1430, 1590_._358_._peg_._1790, 1590_._358_._peg_._273, 1590_._358_._peg_._2975, 1590_._358_._peg_._342, 1590_._358_._peg_._344, 1590_._358_._peg_._965, 1590_._358_._peg_._186, 1590_._358_._peg_._1475, 1590_._358_._peg_._3042